AGORA2 Staphylococcus aureus subsp aureus 21189: Vitamin B2 metabolism
Organism: Staphylococcus aureus subsp aureus 21189
14 reactions and 13 genes.

1. 3,4-Dihydroxy-2-butanone-4-phosphate synthase (DB4PS), EC 4.1.99.12
   D-ribulose 5-phosphate(2-) -> 3,4-dihydroxy-2-butanone 4-phosphate + Formate + H+  (cytosol)
   Genes: 904725.3.1763_6.peg

2. riboflavin synthase (RBFSa), EC 2.5.1.9
   4-(1-D-Ribitylamino)-5-aminouracil + 3,4-dihydroxy-2-butanone 4-phosphate -> 6,7-Dimethyl-8-(1-D-ribityl)lumazine + 2 H2O + phosphate  (cytosol)
   Genes: 904725.3.1762_8.peg

3. riboflavin synthase (RBFSb), EC 2.5.1.9
   2 6,7-Dimethyl-8-(1-D-ribityl)lumazine -> 4-(1-D-Ribitylamino)-5-aminouracil + Riboflavin  (cytosol)
   Genes: 904725.3.1764_10.peg

4. Riboflavin Kinase (RBFK), EC 2.7.1.26
   ATP + Riboflavin -> ADP + FMN + H+  (cytosol)
   Genes: 904725.3.1615_19_17.peg

5. FMN Adenylyltransferase (FMNAT), EC 2.7.7.2
   ATP + FMN + H+ -> FAD + Diphosphate  (cytosol)
   Genes: 904725.3.1615_19_17.peg

6. FMN reductase (FMNRx), EC 1.5.1.29
   FMN + H+ + NADH -> Reduced FMN + NAD+  (cytosol)
   Genes: SA21189_RS15870

7. diaminohydroxyphosphoribosylaminopryrimidine deaminase (25drapp) (DHPPDA2), EC 3.5.4.26
   2,5-Diamino-6-(ribosylamino)-4-(3H)-pyrimidinone 5-phosphate + H2O + H+ -> 5-Amino-6-(5-phosphoribosylamino)uracil + Ammonium  (cytosol)
   Genes: 904725.3.1765_2_5.peg

8. 5-amino-6-(5-phosphoribosylamino)uracil reductase (APRAUR), EC 1.1.1.193
   5-Amino-6-(5-phosphoribosylamino)uracil + H+ + NADPH -> 5-Amino-6-(5-phosphoribitylamino)uracil + NADP+  (cytosol)
   Genes: 904725.3.1765_2_5.peg

9. pyrimidine phosphatase (PMDPHT), EC 3.1.3.-
   5-Amino-6-(5-phosphoribitylamino)uracil + H2O -> 4-(1-D-Ribitylamino)-5-aminouracil + phosphate  (cytosol)
   Genes: 904725.3.1926.peg

10. Ferroxidase (FERO), EC 1.16.3.1
   4 Fe2+ + 4 H+ + O2 -> 4 Fe3+ + 2 H2O  (cytosol)
   Genes: SA21189_RS16615

11. GTP cyclohydrolase II (GTPCII), EC 3.5.4.25
   GTP + 3 H2O -> 2,5-Diamino-6-hydroxy-4-(5-phosphoribosylamino)-pyrimidine + Formate + 2 H+ + Diphosphate  (cytosol)
   Genes: 904725.3.1763_6.peg

12. diaminohydroxyphosphoribosylaminopyrimidine deaminase (DHPPDA), EC 3.5.4.26
   2,5-Diamino-6-hydroxy-4-(5-phosphoribosylamino)-pyrimidine + H2O + H+ -> 5-Amino-6-(5-phosphoribosylamino)uracil + Ammonium  (cytosol)
   Genes: SA21189_RS12855 and SA21189_RS12855

13. GTP diphosphokinase (GTPDPK), EC 2.7.6.5
   ATP + GTP -> AMP + Guanosine 3-diphosphate 5-triphosphate + H+  (cytosol)
   Genes: SA21189_RS11475 or (SA21189_RS06685 or SA21189_RS09130)

14. 5-Nucleotidase (dTMP) (NTD5_a), EC 3.1.3.35, 3.1.3.5, 3.1.3.89
   H2O + NMN -> phosphate + N-Ribosylnicotinamide  (cytosol)
   Genes: SA21189_RS05745